Pathway: Sesquiterpenoid and triterpenoid biosynthesis - Kitasatospora sp. CMC57
KEGG pathway kic00909
Organism: Kitasatospora sp. CMC57 (Prokaryotes > Bacteria > Actinomycetota > Kitasatospora)
Derived from the reference map by orthology, which does not show that the pathway is active here.
Only part of this genome's gene assignments is listed here.
Class: Metabolism > Metabolism of terpenoids and polyketides

Reactions
  Squalene <=> Diploptene (R07322, EC 5.4.99.17). Catalysed by squalene-hopene/tetraprenyl-beta-curcumene cyclase: shc (KCMC57_up53550).
  Squalene => Diplopterol. Squalene + H2O <=> Diplopterol (R07323, EC 4.2.1.129). Catalysed by squalene-hopene/tetraprenyl-beta-curcumene cyclase: shc.
